Nicotinate and nicotinamide metabolism in Lactiplantibacillus plantarum
Subsystem of Lactobacillus plantarum strain CLP0611 (Tjmoutinho/Lactobacillus), a genome-scale metabolic model of Lactiplantibacillus plantarum. It holds 8 reactions and 9 genes.
The model file names no subsystems; reactions are grouped by the subsystem or pathway that their identifiers have in BiGG, VMH, KEGG or MetaCyc, so a group may be only a fragment of its pathway.

1. Nicotinamide amidohydrolase, EC 3.5.1.19, 3.5.1.4
   H2O + Nicotinamide → NH3 + Niacin  (cytosol)
   Genes: 1590_._386_._peg_._2245

2. Nicotinate D-ribonucleotide:diphosphate phosphoribosyltransferase, EC 2.4.2.11
   PPi + Nicotinate ribonucleotide ⇌ PRPP + Niacin  (cytosol)
   Genes: 1590_._386_._peg_._2380 or 1590_._386_._peg_._480

3. Nicotinate-nucleotide:pyrophosphate phosphoribosyltransferase (carboxylating), EC 2.4.2.19
   H+ + PRPP + Quinolinate → CO2 + PPi + Nicotinate ribonucleotide  (cytosol)
   Genes: 1590_._386_._peg_._927

4. ATP:nicotinamide-nucleotide adenylyltransferase, EC 2.7.7.1, 2.7.7.18
   ATP + Nicotinate ribonucleotide ⇌ PPi + Deamido-NAD  (cytosol)
   Genes: 1590_._386_._peg_._1224 or 1590_._386_._peg_._1224

5. deamido-NAD+:ammonia ligase (AMP-forming), EC 6.3.1.5, 6.3.5.1
   ATP + NH3 + Deamido-NAD → NAD + PPi + AMP + 2 H+  (cytosol)
   Genes: 1590_._386_._peg_._481

6. ATP:N-ribosylnicotinamide 5'-phosphotransferase, EC 2.7.1.22
   ATP + N-Ribosylnicotinamide ⇌ ADP + H+ + Nicotinamide ribonucleotide  (cytosol)
   Genes: 1590_._386_._peg_._1667 or 1590_._386_._peg_._683

7. ATP:nicotinamide-nucleotide adenylyltransferase, EC 2.7.7.1, 2.7.7.18
   ATP + Nicotinamide ribonucleotide ⇌ NAD + PPi  (cytosol)
   Genes: 1590_._386_._peg_._1224

8. ATP:NAD+ 2'-phosphotransferase, EC 2.7.1.23
   ATP + NAD ⇌ NADP + ADP + H+  (cytosol)
   Genes: 1590_._386_._peg_._1893